De Novo Triacylglycerol Biosynthesis TG(15:0/18:3(9Z,12Z,15Z)/20:4(8Z,11Z,14Z,17Z)) (SMP0017480, PW018355)

Organism: Homo sapiens
Category: Metabolic

Summary
A triglyceride (TG, triacylglycerol, TAG, or triacylglyceride) is an ester derived from glycerol and three fatty acids. Triglycerides are the main constituents of body fat in humans and other animals, as well as vegetable fat. They are also present in the blood to enable the bidirectional transference of adipose fat and blood glucose from the liver, and are a major component of human skin oils. (Wikipedia) De novo biosynthesis of triglycerides is also known as the phosphatidic acid pathway, and it is mainly associated with the liver and adipose tissue. All membrane-localized enzymes are coloured dark green in the image. First, dihydroxyacetone phosphate (or glycerone phosphate) from glycolysis is used by the cytosolic enzyme glycerol-3-phosphate dehydrogenase [NAD(+)] to synthesize sn-glycerol 3-phosphate. Second, the mitochondrial outer membrane enzyme glycerol-3-phosphate acyltransferase esterifies an acyl-group to the sn-1 position of sn-glycerol 3-phosphate to form 1-acyl-sn-glycerol 3-phosphate (lysophosphatidic acid or LPA). The next three steps are localized to the endoplasmic reticulum membrane. The enzyme 1-acyl-sn-glycerol-3-phosphate acyltransferase converts LPA into phosphatidic acid (1,2-diacyl-sn-glycerol 3-phosphate) by esterifying an acyl-group to the sn-2 position of the glycerol backbone. Next, magnesium-dependent phosphatidate phosphatase catalyzes the conversion of phosphatidic acid into diacylglycerol. Last, the enzyme diacylglycerol O-acyltransferase synthesizes triacylglycerol from diacylglycerol and a fatty acyl-CoA.

Reactions
1. NADH + Dihydroxyacetone phosphate + Hydrogen Ion => NAD + Glycerol 3-phosphate; catalysed by Glycerol-3-phosphate dehydrogenase [NAD(+)], cytoplasmic (GPD1)
2. Pentadecanoyl-CoA + Glycerol 3-phosphate => Coenzyme A + LPA(15:0/0:0); catalysed by Glycerol-3-phosphate acyltransferase 1, mitochondrial (GPAM)
3. alpha-Linolenoyl-CoA + LPA(15:0/0:0) => Coenzyme A + PA(15:0/18:3(9Z,12Z,15Z)); catalysed by 1-acyl-sn-glycerol-3-phosphate acyltransferase alpha (AGPAT1)
4. Water + PA(15:0/18:3(9Z,12Z,15Z)) => DG(15:0/18:3(9Z,12Z,15Z)/0:0) + Phosphate; catalysed by Phosphatidate phosphatase LPIN1 (LPIN1)
5. DG(15:0/18:3(9Z,12Z,15Z)/0:0) + Eicosatetraenoyl-CoA => Coenzyme A + TG(15:0/18:3(9Z,12Z,15Z)/20:4(8Z,11Z,14Z,17Z)); catalysed by Diacylglycerol O-acyltransferase 1 (DGAT1)

Linked pathways
Glycolysis via Dihydroxyacetone phosphate

Proteins
Glycerol-3-phosphate acyltransferase 1, mitochondrial (GPAM, Q9HCL2); Glycerol-3-phosphate dehydrogenase [NAD(+)], cytoplasmic (GPD1, P21695); 1-acyl-sn-glycerol-3-phosphate acyltransferase alpha (AGPAT1, Q99943); Diacylglycerol O-acyltransferase 1 (DGAT1, O75907); Phosphatidate phosphatase LPIN1 (LPIN1, Q14693)

Metabolites
Coenzyme A; DG(15:0/18:3(9Z,12Z,15Z)/0:0); Dihydroxyacetone phosphate; Eicosatetraenoyl-CoA; Glycerol 3-phosphate; Hydrogen Ion; LPA(15:0/0:0); NAD; NADH; PA(15:0/18:3(9Z,12Z,15Z)); Pentadecanoyl-CoA; Phosphate; TG(15:0/18:3(9Z,12Z,15Z)/20:4(8Z,11Z,14Z,17Z)); Water; alpha-Linolenoyl-CoA

References
PMID 18238778, PMID 21873652, PMID 16214399, PMID 8944226, PMID 24549054, PMID 7772607, PMID 14702039, PMID 17974005